One subsystem of AGORA2 Bacillus cereus VD133, a genome-scale metabolic model of Bacillus cereus VD133, version 2.01: 12 reactions and 26 genes.

- S-Alkyl-L-cysteine S-oxide <-> 2-aminoacrylic acid + Alkyl sulfenate in the cytosol. S-Alkyl-L-cysteine S-oxide alkyl-sulfenate-lyase, encoded by WP_000122301.1 or IIU_RS29855 or WP_001201908.1 or IIU_RS17815.
- Menaquinol 8 + Phosphoadenosine phosphosulfate -> 2 H+ + Menaquinone 8 + adenosine 3,5-bismonophosphate(4-) + Sulfite in the cytosol. Adenosine phosphosulfate reductase (Menaquinol) (EC 1.8.4.8), encoded by 1053233.3.904_12.peg.
- 3 Oxidized ferredoxin + 3 H2O + Hydrogen sulfide <-> 3 Reduced ferredoxin + 2 H+ + Sulfite in the cytosol. Sulfite reductase (ferredoxin) (EC 1.8.7.1), encoded by IIU_RS04540.
- 5 H+ + 3 NADPH + Sulfite -> 3 H2O + Hydrogen sulfide + 3 NADP+ in the cytosol. sulfite reductase (NADPH2) (EC 1.8.1.2), encoded by 1053233.3.2992_15.peg.
- 2 Reduced glutathione + thiosulfate(2-) <-> Oxidized glutathione + Hydrogen sulfide + Sulfite in the cytosol. Thiosulfate thiol sulfurtransferase, encoded by IIU_RS31230 or WP_001020760.1 or IIU_RS31065 or WP_016111795.1 or WP_000439892.1.
- 2 Aryl thiol + Hydroperoxide <-> H2O + alcohol + Oxidized thiol-containing reductant (R-S-S-R) in the cytosol. thiol-containing-reductant:hydroperoxide oxidoreductase, encoded by WP_000633710.1 or WP_000924420.1.
- Acetoacetate + Coenzyme M + NADP+ <-> CO2 + NADPH + 2-(2-Oxopropylthio)ethanesulfonate in the cytosol. 2-mercaptoethanesulfonate,acetoacetate:NADP+ oxidoreductase, encoded by WP_016110952.1.
- H2O + S-Methyl-3-phospho-1-thio-D-glycerate <-> H+ + S-Methyl-1-thio-D-glycerate + phosphate in the cytosol. S-Methyl-3-phospho-1-thio-D-glycerate phosphohydrolase, encoded by WP_001024220.1 or IIU_RS12330 or WP_021727699.1 or IIU_RS17110.
- phosphate + Sulfoacetaldehyde -> Acetyl phosphate + H+ + Sulfite in the cytosol. Sulfoacetaldehyde acetyltransferase (EC 2.3.3.15), encoded by IIU_RS08880.
- Reduced FMN + O2 + Taurine -> Aminoacetaldehyde + FMN + H2O + H+ + Sulfite in the cytosol. FMN-dependent monooxygenase taurine, encoded by IIU_RS11935.
- H2O + Phosphoadenosine phosphosulfate + Reduced thioredoxin -> AMP + 2 H+ + phosphate + Sulfite + Oxidized thioredoxin in the cytosol. AMP,sulfite:thioredoxin-disulfide oxidoreductase(adenosine-5-phosphosulfate-forming) (EC 1.8.4.10), encoded by IIU_RS04525 and IIU_RS04525.
- H+ + NADPH + Oxidized thioredoxin <-> NADP+ + Reduced thioredoxin in the cytosol. Thioredoxin reductase (EC 1.8.1.9), encoded by IIU_RS19020 or IIU_RS25610 or IIU_RS17915 or IIU_RS04900.

Genes: WP_000122301.1, IIU_RS29855, WP_001201908.1, IIU_RS17815, 1053233.3.904_12.peg, IIU_RS04540, WP_000633710.1, WP_000924420.1, WP_016110952.1, WP_001024220.1, IIU_RS12330, WP_021727699.1, IIU_RS17110, IIU_RS04525, IIU_RS08880, 1053233.3.2992_15.peg, IIU_RS11935, IIU_RS19020, IIU_RS25610, IIU_RS17915, IIU_RS04900, IIU_RS31230, WP_001020760.1, IIU_RS31065, WP_016111795.1, WP_000439892.1

Subsystem: Sulfur metabolism